Organism: Rattus norvegicus
Category: Metabolic

Summary
A triglyceride (TG, triacylglycerol, TAG, or triacylglyceride) is an ester derived from glycerol and three fatty acids. Triglycerides are the main constituents of body fat in humans and other animals, as well as vegetable fat. They are also present in the blood to enable the bidirectional transference of adipose fat and blood glucose from the liver, and are a major component of human skin oils (Wikipedia). De novo biosynthesis of triglycerides is also known as the phosphatidic acid pathway, and it is mainly associated with the liver and adipose tissue. All membrane-localized enzymes are coloured dark green in the image. First, dihydroxyacetone phosphate (or glycerone phosphate) from glycolysis is used by the cytosolic enzyme glycerol-3-phosphate dehydrogenase [NAD(+)] to synthesize sn-glycerol 3-phosphate. Second, the mitochondrial outer membrane enzyme glycerol-3-phosphate acyltransferase esterifies an acyl-group to the sn-1 position of sn-glycerol 3-phosphate to form 1-acyl-sn-glycerol 3-phosphate (lysophosphatidic acid or LPA). The next three steps are localized to the endoplasmic reticulum membrane. The enzyme 1-acyl-sn-glycerol-3-phosphate acyltransferase converts LPA into phosphatidic acid (1,2-diacyl-sn-glycerol 3-phosphate) by esterifying an acyl-group to the sn-2 position of the glycerol backbone. Next, magnesium-dependent phosphatidate phosphatase catalyzes the conversion of phosphatidic acid into diacylglycerol. Last, the enzyme diacylglycerol O-acyltransferase synthesizes triacylglycerol from diacylglycerol and a fatty acyl-CoA.

Proteins
Glycerol-3-phosphate dehydrogenase [NAD(+)] (Gpd1l, D3ZAP9); Glycerol-3-phosphate acyltransferase 2, mitochondrial (Gpat2, D3ZI76); 1-acylglycerol-3-phosphate O-acyltransferase 1; Lipin 2; Diacylglycerol O-acyltransferase 1 (Dgat1, Q9ERM3)

Metabolites
Coenzyme A; DG(18:1(9Z)/20:5(5Z,8Z,11Z,14Z,17Z)/0:0); Dihydroxyacetone phosphate; Eicosapentaenoyl-CoA; Erucoyl-CoA; Glycerol 3-phosphate; Hydrogen Ion; LPA(18:1(9Z)/0:0); NAD; NADH; Oleoyl-CoA; PA(18:1(9Z)/20:5(5Z,8Z,11Z,14Z,17Z)); Phosphate; TG(18:1(9Z)/20:5(5Z,8Z,11Z,14Z,17Z)/22:1(13Z)); Water

Reactions and transport
1. NADH + Dihydroxyacetone phosphate + Hydrogen Ion => NAD + Glycerol 3-phosphate; catalyst: Glycerol-3-phosphate dehydrogenase [NAD(+)], cytoplasmic (Gpd1l)
2. Oleoyl-CoA + Glycerol 3-phosphate => Coenzyme A + LPA(18:1(9Z)/0:0); catalyst: Glycerol-3-phosphate acyltransferase 2, mitochondrial (Gpat2)
3. Transport: LPA(18:1(9Z)/0:0) [Mitochondrial Outer Membrane] => LPA(18:1(9Z)/0:0) [Endoplasmic Reticulum Membrane]
4. Eicosapentaenoyl-CoA + LPA(18:1(9Z)/0:0) => Coenzyme A + PA(18:1(9Z)/20:5(5Z,8Z,11Z,14Z,17Z)); catalyst: 1-acylglycerol-3-phosphate O-acyltransferase 1
5. PA(18:1(9Z)/20:5(5Z,8Z,11Z,14Z,17Z)) + Water => DG(18:1(9Z)/20:5(5Z,8Z,11Z,14Z,17Z)/0:0) + Phosphate; catalyst: Lipin 2
6. DG(18:1(9Z)/20:5(5Z,8Z,11Z,14Z,17Z)/0:0) + Erucoyl-CoA => TG(18:1(9Z)/20:5(5Z,8Z,11Z,14Z,17Z)/22:1(13Z)) + Coenzyme A; catalyst: Diacylglycerol O-acyltransferase (Dgat1)

Linked pathways
Glycolysis via Dihydroxyacetone phosphate

Pathway: De Novo Triacylglycerol Biosynthesis TG(18:1(9Z)/20:5(5Z,8Z,11Z,14Z,17Z)/22:1(13Z)) (SMP0090598, PW091618)